One subsystem of 1163739.3 (emmamglass/PATHGENN), a genome-scale metabolic model of Helicobacter pylori Shi417: 7 reactions and 4 genes.
The model file names no subsystems; reactions are grouped by the subsystem or pathway that their identifiers have in BiGG, VMH, KEGG or MetaCyc, so a group may be only a fragment of its pathway.
The model names genes by KEGG entries, such as rhj:HZY79_12550. These are probably homologs, not this organism's own genes.

1. NAD-dependent threonine 4-phosphate dehydrogenase, EC 1.1.1.262
   4-(Phosphonooxy)-threonine + NAD ⇌ 2-Amino-3-oxo-4-phosphonooxybutyrate + NADH + H+  (cytosol)
   Genes: rhj:HZY79_12550 or hpy:HP1583

2. rxn05116
   H+ + 2-Amino-3-oxo-4-phosphonooxybutyrate → CO2 + 3-Amino-2-oxopropyl phosphate  (cytosol)
   Genes: rhj:HZY79_12550 or hpy:HP1583

3. pyridoxine 5'-phosphate synthase, EC 2.6.99.2
   3-Amino-2-oxopropyl phosphate + 1-deoxy-D-xylulose5-phosphate → Pyridoxine phosphate + 2 H2O + Phosphate + H+  (cytosol)
   Genes: hhr:HPSH417_08025

4. O-Phospho-4-hydroxy-L-threonine phospho-lyase (adding water), EC 4.2.3.1
   H2O + 4-(Phosphonooxy)-threonine → 4-Hydroxy-L-threonine + Phosphate  (cytosol)
   Genes: hhr:HPSH417_00470

5. Pyridoxine:NADP+ 4-oxidoreductase, EC 1.1.1.65
   Pyridoxol + NADP ⇌ NADPH + H+ + Pyridoxal  (cytosol)

6. ATP:pyridoxal 5'-phosphotransferase, EC 2.7.1.35
   Pyridoxal + ATP ⇌ Pyridoxal phosphate + ADP + H+  (cytosol)

7. Pyridoxal 5-Phosphate Synthase
   L-Glutamine + Glyceraldehyde3-phosphate + D-Ribulose5-phosphate → 3 H2O + Phosphate + Pyridoxal phosphate + L-Glutamate + H+  (cytosol)

Subsystem: Vitamin B6 metabolism